Riboflavin metabolism - Pseudomonas protegens Cab57
KEGG pathway ppro00740
Organism: Pseudomonas protegens Cab57 (Prokaryotes > Bacteria > other Gammaproteobacteria > Pseudomonas)
The steps and any description are KEGG's general ones. This genome's genes are matched to them by orthology.
Class: Metabolism > Metabolism of cofactors and vitamins

Riboflavin biosynthesis, plants and bacteria, GTP => riboflavin/FMN/FAD (module M00125, complete in this genome)
Step 1: GTP => 2,5-Diamino-6-(5-phospho-D-ribosylamino)pyrimidin-4(3H)-one. GTP + 4 H2O <=> Formate + 2,5-Diamino-6-(5-phospho-D-ribosylamino)pyrimidin-4(3H)-one + 2 Orthophosphate (R00425, EC 3.5.4.25). Catalysed by GTP cyclohydrolase II: PPC_1072, ribA (PPC_5466); 3,4-dihydroxy 2-butanone 4-phosphate synthase / GTP cyclohydrolase II: ribB (PPC_5473).
Step 2: 2,5-Diamino-6-(5-phospho-D-ribosylamino)pyrimidin-4(3H)-one => 5-Amino-6-(5'-phosphoribosylamino)uracil. 2,5-Diamino-6-(5-phospho-D-ribosylamino)pyrimidin-4(3H)-one + H2O <=> 5-Amino-6-(5'-phosphoribosylamino)uracil + Ammonia (R03459, EC 3.5.4.26). Catalysed by diaminohydroxyphosphoribosylaminopyrimidine deaminase / 5-amino-6-(5-phosphoribosylamino)uracil reductase: ribD_1 (PPC_1070), ribD_2 (PPC_5475).
Step 3: 5-Amino-6-(5'-phosphoribosylamino)uracil => 5-Amino-6-(5'-phospho-D-ribitylamino)uracil. 5-Amino-6-(5'-phospho-D-ribitylamino)uracil + NADP+ <=> 5-Amino-6-(5'-phosphoribosylamino)uracil + NADPH + H+ (R03458, EC 1.1.1.193). Catalysed by diaminohydroxyphosphoribosylaminopyrimidine deaminase / 5-amino-6-(5-phosphoribosylamino)uracil reductase: ribD_1, ribD_2.
Step 4: 5-Amino-6-(5'-phospho-D-ribitylamino)uracil => 5-Amino-6-(1-D-ribitylamino)uracil. 5-Amino-6-(5'-phospho-D-ribitylamino)uracil + H2O <=> 5-Amino-6-(1-D-ribitylamino)uracil + Orthophosphate (R07280, EC 3.1.3.104). Catalysed by FMN hydrolase / 5-amino-6-(5-phospho-D-ribitylamino)uracil phosphatase: PPC_5969.
Step 5: New starting compound: D-Ribulose 5-phosphate => L-3,4-Dihydroxybutan-2-one 4-phosphate. D-Ribulose 5-phosphate <=> L-3,4-Dihydroxybutan-2-one 4-phosphate + Formate (R07281, EC 4.1.99.12). Catalysed by 3,4-dihydroxy 2-butanone 4-phosphate synthase / GTP cyclohydrolase II: ribB.
Step 6: 5-Amino-6-(1-D-ribitylamino)uracil + L-3,4-Dihydroxybutan-2-one 4-phosphate => 6,7-Dimethyl-8-(D-ribityl)lumazine. 5-Amino-6-(1-D-ribitylamino)uracil + L-3,4-Dihydroxybutan-2-one 4-phosphate <=> 6,7-Dimethyl-8-(D-ribityl)lumazine + 2 H2O + Orthophosphate (R04457, EC 2.5.1.78). Catalysed by 6,7-dimethyl-8-ribityllumazine synthase: PPC_4612, ribH (PPC_5472).
Step 7: 6,7-Dimethyl-8-(D-ribityl)lumazine => Riboflavin. 2 6,7-Dimethyl-8-(D-ribityl)lumazine <=> Riboflavin + 5-Amino-6-(1-D-ribitylamino)uracil (R00066, EC 2.5.1.9). Catalysed by riboflavin synthase: PPC_5474.
Step 8: Riboflavin => FMN. ATP + Riboflavin <=> ADP + FMN (R00549, EC 2.7.1.26). Catalysed by riboflavin kinase / FMN adenylyltransferase: PPC_5296.
Step 9: FMN => FAD. ATP + FMN <=> Diphosphate + FAD (R00161, EC 2.7.7.2). Catalysed by riboflavin kinase / FMN adenylyltransferase: PPC_5296.

Further reactions
- FMN => Riboflavin. FMN + H2O <=> Riboflavin + Orthophosphate (R00548, EC 3.1.3.102, 3.1.3.2). Catalysed by acid phosphatase (class A): PPC_0332, PPC_1035, PPC_4995; FMN hydrolase / 5-amino-6-(5-phospho-D-ribitylamino)uracil phosphatase: PPC_5969.
- FMN => Reduced FMN. Reduced FMN + NAD+ <=> FMN + NADH + H+ (R05705, EC 1.5.1.36). Catalysed by flavin reductase (NADH): hpaC (PPC_3381).
- Reduced FMN => Dimethylbenzimidazole. Reduced FMN + Oxygen <=> Dimethylbenzimidazole + D-Erythrose 4-phosphate + H2O (R09083, EC 1.13.11.79). Catalysed by 5,6-dimethylbenzimidazole synthase: PPC_4538.
- Dimethylallyl phosphate + Reduced FMN => Prenylated FMNH2. Dimethylallyl phosphate + Reduced FMN <=> Prenylated FMNH2 + Orthophosphate (R11225, EC 2.5.1.129). Catalysed by flavin prenyltransferase: PPC_5435.
- FMN => Reduced FMN. Reduced FMN + NADP+ <=> FMN + NADPH + H+ (R05706, EC 1.5.1.38). Catalysed by FMN reductase: ssuE (PPC_4252), ssuE (PPC_5885).
- Riboflavin => Reduced riboflavin. Reduced riboflavin + NAD+ <=> Riboflavin + NADH + H+ (R09750, EC 1.5.1.36). Catalysed by flavin reductase (NADH): hpaC.
- FAD => FADH2. FADH2 + NAD+ <=> FAD + NADH + H+ (R09748, EC 1.5.1.36). Catalysed by flavin reductase (NADH): hpaC.
- Dimethylallyl diphosphate => Dimethylallyl phosphate. Dimethylallyl diphosphate + H2O <=> Dimethylallyl phosphate + Orthophosphate (R12896, EC 3.6.1.-). Catalysed by ADP-ribose diphosphatase: nudF (PPC_0555), PPC_2502.

Modules complete in this genome
- Riboflavin biosynthesis, plants and bacteria, GTP => riboflavin/FMN/FAD (M00125)
